Cardiolipin Biosynthesis CL(8:0/i-12:0/i-13:0/a-17:0) (SMP0429582)

Organism: Mus musculus
Category: Metabolite Pathway / Metabolic

Description
Cardiolipin (CL) is an important component of the inner mitochondrial membrane where it constitutes about 20% of the total lipid composition. It is essential for the optimal function of numerous enzymes that are involved in mitochondrial energy metabolism (Wikipedia). Cardiolipin biosynthesis occurs mainly in the mitochondria, but there also exists an alternative synthesis route for CDP-diacylglycerol that takes place in the endoplasmic reticulum. This second route may supplement this pathway. All membrane-localized enzymes are coloured dark green in the image. First, dihydroxyacetone phosphate (or glycerone phosphate) from glycolysis is used by the cytosolic enzyme glycerol-3-phosphate dehydrogenase [NAD(+)] to synthesize sn-glycerol 3-phosphate. Second, the mitochondrial outer membrane enzyme glycerol-3-phosphate acyltransferase esterifies an acyl-group to the sn-1 position of sn-glycerol 3-phosphate to form 1-acyl-sn-glycerol 3-phosphate (lysophosphatidic acid or LPA). Third, the enzyme 1-acyl-sn-glycerol-3-phosphate acyltransferase converts LPA into phosphatidic acid (PA or 1,2-diacyl-sn-glycerol 3-phosphate) by esterifying an acyl-group to the sn-2 position of the glycerol backbone. PA is then transferred to the inner mitochondrial membrane to continue cardiolipin synthesis. Fourth, magnesium-dependent phosphatidate cytidylyltransferase catalyzes the conversion of PA into CDP-diacylglycerol. Fifth, CDP-diacylglycerol--glycerol-3-phosphate 3-phosphatidyltransferase synthesizes phosphatidylglycerophosphate (PGP). Sixth, phosphatidylglycerophosphatase and protein-tyrosine phosphatase dephosphorylates PGP to form phosphatidylglycerol (PG). Last, cardiolipin synthase catalyzes the synthesis of cardiolipin by transferring a phosphatidyl group from a second CDP-diacylglycerol to PG. It requires a divalent metal cation cofactor.

Proteins
Glycerol-3-phosphate dehydrogenase [NAD(+)], cytoplasmic (Gpd1, P13707); Glycerol-3-phosphate dehydrogenase [NAD(+)], cytoplasmic (Gpd1, Q5DTS5); 1-Acyl-sn-glycerol-3-phosphate acyltransferase epsilon (Agpat5, Q9D1E8); 1-acyl-sn-glycerol-3-phosphate acyltransferase epsilon (Agpat5, Q8CGN6); Phosphatidate cytidylyltransferase 2 (Cds2, Q99L43); Phosphatidate cytidylyltransferase 2 (Cds2, Q6NSU1); CDP-diacylglycerol--glycerol-3-phosphate 3-phosphatidyltransferase, mitochondrial (Pgs1, Q8BHF7); CDP-diacylglycerol--glycerol-3-phosphate 3-phosphatidyltransferase, mitochondrial (Pgs1, Q8R4R7); Phosphatidylglycerophosphatase and protein-tyrosine phosphatase 1 (Ptpmt1, Q66GT5); Phosphatidylglycerophosphatase and protein-tyrosine phosphatase 1 (Ptpmt1, Q9D622); Glycerol-3-phosphate acyltransferase; Cardiolipin synthase

Genes in the diagram
Gpam, Crls1

Metabolites
CDP-DG(i-13:0/a-17:0); Coenzyme A; Cytidine monophosphate; Cytidine triphosphate; Dihydroxyacetone phosphate; Glycerol 3-phosphate; Hydrogen Ion; Isododecanoyl-CoA; LysoPA(8:0/0:0); NAD; NADH; Octanoyl-CoA; PA(8:0/i-12:0); PG(16:0/16:0); Phosphate; Pyrophosphate; Water

Reactions among these elements
1. Dihydroxyacetone phosphate + NADH => Glycerol 3-phosphate + NAD; enzyme: Glycerol-3-phosphate dehydrogenase [NAD(+)], cytoplasmic (Gpd1)
2. Octanoyl-CoA + Glycerol 3-phosphate => Coenzyme A + LysoPA(8:0/0:0); enzyme: Glycerol-3-phosphate acyltransferase (Gpam)
3. LysoPA(8:0/0:0) + Isododecanoyl-CoA => Coenzyme A + PA(8:0/i-12:0); enzyme: 1-Acyl-sn-glycerol-3-phosphate acyltransferase epsilon

References
PMID 3027100, PMID 3755721, PMID 3015943, PMID 1721057, PMID 16682971, PMID 16141072